Nicotinate and nicotinamide metabolism in Sanguibacteroides justesenii == Gabonibacter massiliensis (metagenomic species pangenome msp_0950c)
Subsystem of Gut microbiome atlas model msp_0950c, a genome-scale metabolic model of Sanguibacteroides justesenii == Gabonibacter massiliensis (metagenomic species pangenome msp_0950c). It holds 8 reactions.
The model file names no subsystems; reactions are grouped by the subsystem or pathway that their identifiers have in BiGG, VMH, KEGG or MetaCyc, so a group may be only a fragment of its pathway.

1. NAD+ phosphohydrolase, EC 3.6.1.22, 3.6.1.9
   H2O + NAD -> AMP + Nicotinamide ribonucleotide  (cytosol)

2. Nicotinamide-D-ribonucleotide amidohydrolase, EC 3.5.1.42
   H2O + Nicotinamide ribonucleotide -> NH3 + Nicotinate ribonucleotide  (cytosol)

3. ATP:nicotinamide-nucleotide adenylyltransferase, EC 2.7.7.1, 2.7.7.18
   ATP + Nicotinate ribonucleotide <-> PPi + Deamido-NAD  (cytosol)

4. Deamido-NAD+:L-glutamine amido-ligase (AMP-forming), EC 6.3.5.1
   H2O + ATP + L-Glutamine + Deamido-NAD -> NAD + PPi + AMP + L-Glutamate  (cytosol)

5. Deamino-NAD+ nucleotidohydrolase, EC 3.6.1.9, 3.6.1.22
   H2O + Deamido-NAD -> AMP + Nicotinate ribonucleotide  (cytosol)

6. Nicotinate D-ribonucleotide phosphohydrolase, EC 3.1.3.5
   H2O + Nicotinate ribonucleotide -> Phosphate + H+ + Nicotinate D-ribonucleoside  (cytosol)

7. Nicotinate-nucleotide:pyrophosphate phosphoribosyltransferase, EC 2.4.2.19
   CO2 + PPi + Nicotinate ribonucleotide <-> 2 H+ + PRPP + Quinolinate  (cytosol)

8. Nicotinamide ribonucleotide phosphohydrolase, EC 3.1.3.5
   H2O + Nicotinamide ribonucleotide -> Phosphate + H+ + N-Ribosylnicotinamide  (cytosol)